nucleoside and nucleotide degradation (archaea) in Ectocarpus
Subsystem of phaeogem Ectocarpus sp3 FEMALE, a genome-scale metabolic model of Ectocarpus. It holds 5 reactions and 17 genes.

1. Adenosine:orthophosphate ribosyltransferase (ADENPHOSPHOR-RXN)
   adenosine + phosphate <=> adenine + α-D-ribose-1-phosphate  (cytosol)
   Genes: Ecto_sp3_F_contig44091_11476_1

2. guanosine:orthophosphate ribosyltransferase (RXN0-5199)
   guanosine + phosphate <=> guanine + α-D-ribose-1-phosphate  (cytosol)
   Genes: Ecto_sp3_F_contig44091_11476_1

3. Uridine:orthophosphate ribosyltransferase (URPHOS-RXN)
   phosphate + uridine <=> α-D-ribose-1-phosphate + uracil  (cytosol)
   Genes: Ecto_sp3_F_contig17549_4861_1

4. ATP:cytidine 5'-phosphotransferase (CYTIKIN-RXN)
   cytidine + ATP => CMP + ADP + H+  (cytosol)
   Genes: (Ecto_sp3_F_contig675_14826_1) or (Ecto_sp3_F_contig85_16683_1) or (Ecto_sp3_F_contig1708_4652_1) or (Ecto_sp3_F_contig16442_4336_1) or (Ecto_sp3_F_contig17068_4645_1) or (Ecto_sp3_F_contig675_14826_1 and Ecto_sp3_F_contig36606_10194_1) or (Ecto_sp3_F_contig867_16842_1) or (Ecto_sp3_F_contig440_11461_1) or (Ecto_sp3_F_contig8301_16504_1) or (Ecto_sp3_F_contig8301_16504_1 and Ecto_sp3_F_contig16442_4336_1) or (Ecto_sp3_F_contig8019_16196_1) or (Ecto_sp3_F_contig8004_16183_1) or (Ecto_sp3_F_contig36606_10194_1) or (Ecto_sp3_F_contig4122_11004_1 and Ecto_sp3_F_contig54813_13216_1) or (Ecto_sp3_F_contig7919_16082_1)

5. D-Ribulose 1,5-bisphosphate carboxy-lyase (dimerizing) (RIBULOSE-BISPHOSPHATE-CARBOXYLASE-RXN)
   D-ribulose-1,5-bisphosphate + CO2 + H2O => 2 3-phospho-D-glycerate + 2 H+  (cytosol)
   Genes: Ecto_sp3_F_contig3_8850_1